Cardiolipin Biosynthesis CL(18:1(9Z)/22:5(7Z,10Z,13Z,16Z,19Z)/18:1(9Z)/16:0) (SMP0216131, PW217824)

Organism: Homo sapiens
Category: Metabolite Pathway / Metabolic

Description
Cardiolipin (CL) is an important component of the inner mitochondrial membrane where it constitutes about 20% of the total lipid composition. It is essential for the optimal function of numerous enzymes that are involved in mitochondrial energy metabolism (Wikipedia). Cardiolipin biosynthesis occurs mainly in the mitochondria, but there also exists an alternative synthesis route for CDP-diacylglycerol that takes place in the endoplasmic reticulum. This second route may supplement this pathway. All membrane-localized enzymes are coloured dark green in the image. First, dihydroxyacetone phosphate (or glycerone phosphate) from glycolysis is used by the cytosolic enzyme glycerol-3-phosphate dehydrogenase [NAD(+)] to synthesize sn-glycerol 3-phosphate. Second, the mitochondrial outer membrane enzyme glycerol-3-phosphate acyltransferase esterifies an acyl-group to the sn-1 position of sn-glycerol 3-phosphate to form 1-acyl-sn-glycerol 3-phosphate (lysophosphatidic acid or LPA). Third, the enzyme 1-acyl-sn-glycerol-3-phosphate acyltransferase converts LPA into phosphatidic acid (PA or 1,2-diacyl-sn-glycerol 3-phosphate) by esterifying an acyl-group to the sn-2 position of the glycerol backbone. PA is then transferred to the inner mitochondrial membrane to continue cardiolipin synthesis. Fourth, magnesium-dependent phosphatidate cytidylyltransferase catalyzes the conversion of PA into CDP-diacylglycerol. Fifth, CDP-diacylglycerol--glycerol-3-phosphate 3-phosphatidyltransferase synthesizes phosphatidylglycerophosphate (PGP). Sixth, phosphatidylglycerophosphatase and protein-tyrosine phosphatase dephosphorylates PGP to form phosphatidylglycerol (PG). Last, cardiolipin synthase catalyzes the synthesis of cardiolipin by transferring a phosphatidyl group from a second CDP-diacylglycerol to PG. It requires a divalent metal cation cofactor.

Proteins
Glycerol-3-phosphate dehydrogenase [NAD(+)], cytoplasmic (GPD1, P21695); 1-Acyl-sn-glycerol-3-phosphate acyltransferase epsilon (AGPAT5, Q9NUQ2); Phosphatidate cytidylyltransferase 2 (CDS2, O95674); CDP-diacylglycerol--glycerol-3-phosphate 3-phosphatidyltransferase, mitochondrial (PGS1, Q32NB8); Phosphatidylglycerophosphatase and protein-tyrosine phosphatase 1 (PTPMT1, Q8WUK0); Cardiolipin synthase (CRLS1, Q9UJA2); Glycerol-3-phosphate acyltransferase

Genes in the diagram
GPAM

Metabolites
CDP-DG(18:1(9Z)/16:0); CDP-DG(18:1(9Z)/22:5(7Z,10Z,13Z,16Z,19Z)); Clupanodonoyl-CoA; Coenzyme A; Cytidine monophosphate; Cytidine triphosphate; Dihydroxyacetone phosphate; Glycerol 3-phosphate; Hydrogen Ion; LysoPA(18:1(9Z)/0:0); NAD; NADH; Oleoyl-CoA; PA(18:1(9Z)/22:5(7Z,10Z,13Z,16Z,19Z)); PG(16:0/16:0); PGP(18:1(9Z)/22:5(7Z,10Z,13Z,16Z,19Z)); Phosphate; Pyrophosphate; Water

Reactions among these elements
1. Dihydroxyacetone phosphate + NADH => Glycerol 3-phosphate + NAD; catalysed by Glycerol-3-phosphate dehydrogenase [NAD(+)], cytoplasmic (GPD1)
2. Oleoyl-CoA + Glycerol 3-phosphate => Coenzyme A + LysoPA(18:1(9Z)/0:0); catalysed by Glycerol-3-phosphate acyltransferase (GPAM), glycerol-3-phosphate acyltransferase
3. LysoPA(18:1(9Z)/0:0) + Clupanodonoyl-CoA => PA(18:1(9Z)/22:5(7Z,10Z,13Z,16Z,19Z)) + Coenzyme A; catalysed by 1-Acyl-sn-glycerol-3-phosphate acyltransferase epsilon (AGPAT5)
4. Cytidine triphosphate + PA(18:1(9Z)/22:5(7Z,10Z,13Z,16Z,19Z)) => Pyrophosphate + CDP-DG(18:1(9Z)/22:5(7Z,10Z,13Z,16Z,19Z)); catalysed by Phosphatidate cytidylyltransferase 2 (CDS2)
5. CDP-DG(18:1(9Z)/22:5(7Z,10Z,13Z,16Z,19Z)) + Glycerol 3-phosphate => PGP(18:1(9Z)/22:5(7Z,10Z,13Z,16Z,19Z)) + Cytidine monophosphate; catalysed by CDP-diacylglycerol--glycerol-3-phosphate 3-phosphatidyltransferase, mitochondrial (PGS1)

References
PMID 16678169, PMID 21173190, PMID 22409430, PMID 18238778, PMID 16460752, PMID 24549054, PMID 7772607, PMID 14702039, PMID 17974005